4 hydroxyphenylacetate catabolism in an organism or community that the file does not name
Subsystem of 459 (emmaatlls/git_repository_emma), a genome-scale metabolic model of an organism or community that the file does not name. It holds 11 reactions and 7 genes.
The model file names no subsystems; reactions are grouped by the subsystem or pathway that their identifiers have in BiGG, VMH, KEGG or MetaCyc, so a group may be only a fragment of its pathway.

1. 4 hydroxyphenylacetate 3 monooxygenase FADH2 (4HOXPACMOF), EC 1.14.14.9
   4-Hydroxyphenylacetate + FADH2 + O2 => 3-4-Dihydroxyphenylacetate + FAD + H2O  (cytosol)
   Genes: FOINLA_06067

2. 3 4 dihydroxyphenylacetate 2 3 dioxygenase (DHPDO), EC 1.13.11.15
   3-4-Dihydroxyphenylacetate + O2 => 2-Hydroxy-5-carboxymethylmuconate-Semialdehyde + H+  (cytosol)

3. 4 carboxy 2 hydroxymuconate 6 semialdehyde dehydrogenase (CMCMSAD), EC 1.1.1.312, 1.2.1.60
   2-Hydroxy-5-carboxymethylmuconate-Semialdehyde + H2O + NAD+ => 5-Carboxymethyl-2-hydroxymuconate + 2 H+ + NADH  (cytosol)
   Genes: FOINLA_06055

4. 5 carboxymethyl 2 hydroxymuconate delta isomerase (CMHMI), EC 5.3.3.10
   5-Carboxymethyl-2-hydroxymuconate => 5-Carboxy-2-oxohept-3-enedioate  (cytosol)
   Genes: FOINLA_06056

5. 5 carboxy 2 oxohept 3 enedioate decarboxylation (OPTCCL)
   5-Carboxy-2-oxohept-3-enedioate + H+ => 2-Hydroxyhepta-2-4-dienedioate + CO2  (cytosol)
   Genes: FOINLA_06551

6. 2hh24dd hydratase (2HH24DDH)
   2-Hydroxyhepta-2-4-dienedioate + H2O => 4-Hydroxy-2-ketopimelate  (cytosol)
   Genes: FOINLA_06051

7. 4h2kpi Lyase (4H2KPILY), EC 4.1.2.52
   4-Hydroxy-2-ketopimelate => Pyruvate + Succinic semialdehyde  (cytosol)
   Genes: FOINLA_06050

8. 4 hydroxyphenylacetate 3 monooxygenase FADH2 (4HOXPACMOF_1), EC 1.14.14.9
   4 Hydroxyphenylacetic acid C8H8O3 + FADH2 + O2 => 3-4-Dihydroxyphenylacetate + FAD + H2O  (cytosol)
   Genes: FOINLA_06067

9. 3 4 dihydroxyphenylacetate 2 3 dioxygenase (34DHPACDO), EC 1.13.11.15
   3-4-Dihydroxyphenylacetate + O2 => 2-Hydroxy-5-carboxymethylmuconate-Semialdehyde + H+  (cytosol)

10. 4 hydroxyphenylacetate 3 monooxygenase nadh (4HOXPACMON), EC 1.14.14.9
   4 Hydroxyphenylacetic acid C8H8O3 + H+ + NADH + O2 => 3-4-Dihydroxyphenylacetate + H2O + NAD+  (cytosol)
   Genes: FOINLA_06066 or FOINLA_06067

11. 4 hydroxyphenylacetate 3 monooxygenase nadh (HPA3MO), EC 1.14.14.9
   4-Hydroxyphenylacetate + H+ + NADH + O2 => 3-4-Dihydroxyphenylacetate + H2O + NAD+  (cytosol)
   Genes: FOINLA_06066 or FOINLA_06067 or (FOINLA_06066 and FOINLA_06067)